Cardiolipin Biosynthesis CL(i-12:0/15:0/a-15:0/i-20:0) (SMP0232469)

Organism: Homo sapiens
Category: Metabolite Pathway / Metabolic

Summary
Cardiolipin (CL) is an important component of the inner mitochondrial membrane where it constitutes about 20% of the total lipid composition. It is essential for the optimal function of numerous enzymes that are involved in mitochondrial energy metabolism (Wikipedia). Cardiolipin biosynthesis occurs mainly in the mitochondria, but there also exists an alternative synthesis route for CDP-diacylglycerol that takes place in the endoplasmic reticulum. This second route may supplement this pathway. All membrane-localized enzymes are coloured dark green in the image. First, dihydroxyacetone phosphate (or glycerone phosphate) from glycolysis is used by the cytosolic enzyme glycerol-3-phosphate dehydrogenase [NAD(+)] to synthesize sn-glycerol 3-phosphate. Second, the mitochondrial outer membrane enzyme glycerol-3-phosphate acyltransferase esterifies an acyl-group to the sn-1 position of sn-glycerol 3-phosphate to form 1-acyl-sn-glycerol 3-phosphate (lysophosphatidic acid or LPA). Third, the enzyme 1-acyl-sn-glycerol-3-phosphate acyltransferase converts LPA into phosphatidic acid (PA or 1,2-diacyl-sn-glycerol 3-phosphate) by esterifying an acyl-group to the sn-2 position of the glycerol backbone. PA is then transferred to the inner mitochondrial membrane to continue cardiolipin synthesis. Fourth, magnesium-dependent phosphatidate cytidylyltransferase catalyzes the conversion of PA into CDP-diacylglycerol. Fifth, CDP-diacylglycerol--glycerol-3-phosphate 3-phosphatidyltransferase synthesizes phosphatidylglycerophosphate (PGP). Sixth, phosphatidylglycerophosphatase and protein-tyrosine phosphatase dephosphorylates PGP to form phosphatidylglycerol (PG). Last, cardiolipin synthase catalyzes the synthesis of cardiolipin by transferring a phosphatidyl group from a second CDP-diacylglycerol to PG. It requires a divalent metal cation cofactor.

Proteins
Glycerol-3-phosphate dehydrogenase [NAD(+)], cytoplasmic (GPD1, P21695); 1-Acyl-sn-glycerol-3-phosphate acyltransferase epsilon (AGPAT5, Q9NUQ2); Phosphatidate cytidylyltransferase 2 (CDS2, O95674); CDP-diacylglycerol--glycerol-3-phosphate 3-phosphatidyltransferase, mitochondrial (PGS1, Q32NB8); Phosphatidylglycerophosphatase and protein-tyrosine phosphatase 1 (PTPMT1, Q8WUK0); Cardiolipin synthase (CRLS1, Q9UJA2); Glycerol-3-phosphate acyltransferase

Genes in the diagram
GPAM

Metabolites
CDP-DG(a-15:0/i-20:0); Coenzyme A; Cytidine monophosphate; Cytidine triphosphate; Dihydroxyacetone phosphate; Glycerol 3-phosphate; Hydrogen Ion; Isododecanoyl-CoA; LysoPA(i-12:0/0:0); NAD; NADH; Pentadecanoyl-CoA; PG(16:0/16:0); Phosphate; Pyrophosphate; Water

Reactions among these elements
1. Dihydroxyacetone phosphate + NADH => Glycerol 3-phosphate + NAD; catalysed by Glycerol-3-phosphate dehydrogenase [NAD(+)], cytoplasmic (GPD1)
2. Isododecanoyl-CoA + Glycerol 3-phosphate => Coenzyme A + LysoPA(i-12:0/0:0); catalysed by Glycerol-3-phosphate acyltransferase (GPAM)

References
PMID 16678169, PMID 21173190, PMID 22409430, PMID 18238778, PMID 24549054, PMID 7772607, PMID 14702039, PMID 17974005